AGORA2 Alloscardovia omnicolens DSM 21503: Valine, leucine, and isoleucine metabolism
Organism: Alloscardovia omnicolens DSM 21503
20 reactions and 10 genes.

- (R)-2,3-Dihydroxy-3-methylpentanoate + Nicotinamide adenine dinucleotide phosphate <-> (R)-3-Hydroxy-3-methyl-2-oxopentanoate + proton + Nicotinamide adenine dinucleotide phosphate - reduced in the cytosol. (R)-2,3-Dihydroxy-3-methylpentanoate:NADP+ oxidoreductase (EC 1.1.1.86), encoded by ilvC [G464_RS0107295].
- (S)-2-Aceto-2-hydroxybutanoate <-> (R)-3-Hydroxy-3-methyl-2-oxopentanoate in the cytosol. (S)-2-Aceto-2-hydroxybutanoate isomerase (EC 1.1.1.86, 5.4.99.3), encoded by ilvC [G464_RS0107295].
- (R)-2,3-Dihydroxy-3-methylbutanoate -> 3-methyl-2-oxobutanoate + Water in the cytosol. dihydroxy-acid dehydratase (2,3-dihydroxy-3-methylbutanoate) (EC 4.2.1.9), encoded by ilvD [G464_RS0102220].
- 3-Carboxy-3-hydroxy-4-methylpentanoate + Coenzyme A + proton <-> 3-methyl-2-oxobutanoate + Acetyl-CoA + Water in the cytosol. 3-methyl-2-oxobutanoate synthase (EC 2.3.3.13, 4.1.3.12), encoded by leuA [G464_RS0106650].
- 2-Oxoglutarate + L-valine <-> 3-methyl-2-oxobutanoate + L-glutamate in the cytosol. Valine Transaminase (EC 2.6.1.42, 2.6.1.6), encoded by G464_RS0101780.
- 2-Oxoglutarate + L-isoleucine <-> 3-methyl-2-oxopentanoate + L-glutamate in the cytosol. Isoleucine Transaminase (EC 2.6.1.42), encoded by G464_RS0101780.
- 3-methyl-2-oxopentanoate + Coenzyme A + Nicotinamide adenine dinucleotide -> 2-methylbutanoyl-CoA(4-) + Carbon dioxide + Nicotinamide adenine dinucleotide - reduced in the cytosol. 2-oxoisovalerate dehydrogenase (acylating; 3-methyl-2-oxopentanoate) (EC 1.2.1.25), no gene assigned.
- 2-Oxoglutarate + L-leucine <-> 4-methyl-2-oxopentanoate + L-glutamate in the cytosol. Leucine Transaminase (EC 2.6.1.42, 2.6.1.6, 2.6.1.67), encoded by G464_RS0101780.
- 4-methyl-2-oxopentanoate + Coenzyme A + Nicotinamide adenine dinucleotide <-> Carbon dioxide + Isovaleryl-CoA + Nicotinamide adenine dinucleotide - reduced in the cytosol. 2-oxoisovalerate dehydrogenase (acylating; 4-methyl-2-oxopentaoate) (EC 1.2.1.25), no gene assigned.
- (R)-2,3-Dihydroxy-3-methylpentanoate -> 3-methyl-2-oxopentanoate + Water in the cytosol. Dihydroxy-acid dehydratase (2,3-dihydroxy-3-methylpentanoate) (EC 4.2.1.9), encoded by ilvD [G464_RS0102220].
- 3-Carboxy-2-hydroxy-4-methylpentanoate + Nicotinamide adenine dinucleotide <-> 3-Carboxy-4-methyl-2-oxopentanoate + proton + Nicotinamide adenine dinucleotide - reduced in the cytosol. 3-isopropylmalate dehydrogenase (EC 1.1.1.85), encoded by G464_RS0105715.
- 3-Carboxy-2-hydroxy-4-methylpentanoate <-> 2-Isopropylmaleate + Water in the cytosol. 3-isopropylmalate dehydratase (EC 4.2.1.33), encoded by leuD [G464_RS0105970] or leuC [G464_RS09140] or (leuC [G464_RS09140] and leuD [G464_RS0105970]).
- 2-Isopropylmaleate + Water <-> 3-Carboxy-3-hydroxy-4-methylpentanoate in the cytosol. 2-isopropylmalate hydratase (EC 4.2.1.33), encoded by leuD [G464_RS0105970] or leuC [G464_RS09140] or (leuC [G464_RS09140] and leuD [G464_RS0105970]).
- (R)-2,3-Dihydroxy-3-methylbutanoate + Nicotinamide adenine dinucleotide phosphate <-> (S)-2-Acetolactate + proton + Nicotinamide adenine dinucleotide phosphate - reduced in the cytosol. ketol-acid reductoisomerase (2,3-dihydroxy-3-methylbutanoate) (EC 1.1.1.86), encoded by ilvC [G464_RS0107295].
- (S)-2-Acetolactate + Thiamine diphosphate <-> Hydroxy ethyl Thiamin diphosphate + Pyruvate in the cytosol. 2-Acetolactate pyruvate-lyase (carboxylating) (EC 2.2.1.6), encoded by ilvN [G464_RS0104580] and G464_RS08920.
- 2-Oxobutanoate + Hydroxy ethyl Thiamin diphosphate <-> (S)-2-Aceto-2-hydroxybutanoate + Thiamine diphosphate in the cytosol. (S)-2-Aceto-2-hydroxybutanoate pyruvate-lyase (carboxylating) (EC 2.2.1.6), encoded by G464_RS08920 and ilvN [G464_RS0104580].
- proton + Pyruvate + Thiamine diphosphate -> Carbon dioxide + Hydroxy ethyl Thiamin diphosphate in the cytosol. pyruvatethiamin diphosphate acetaldehydetransferase (EC 2.2.1.6), encoded by ilvN [G464_RS0104580] and G464_RS08920.
- (S)-2-Acetolactate <-> 2-Oxo-3-hydroxyisovalerate in the cytosol. (S)-2-Acetolactate isomerase (EC 5.4.99.3, 1.1.1.86), encoded by ilvC [G464_RS0107295].
- (R)-2,3-Dihydroxy-3-methylbutanoate + Nicotinamide adenine dinucleotide phosphate <-> 2-Oxo-3-hydroxyisovalerate + proton + Nicotinamide adenine dinucleotide phosphate - reduced in the cytosol. ketol-acid reductoisomerase (2,3-dihydroxy-3-methylbutanoate) (EC 1.1.1.86), encoded by ilvC [G464_RS0107295].
- 2-methylacetoacetyl-CoA(4-) + Coenzyme A -> Acetyl-CoA + Propanoyl-CoA in the cytosol. 2-Methylacetyl-CoA thiolase (EC 2.3.1.16), encoded by G464_RS0103410.